Xylene degradation in Acinetobacter baumannii (strain 1656-2)
Subsystem of Path2Models BMID000000141895, a genome-scale metabolic model of Acinetobacter baumannii (strain 1656-2). It holds 9 reactions and 5 genes.
The model assigns no subsystems; reactions are grouped by the KEGG pathway of their KEGG reaction, so a group may be only a fragment of its pathway. Arrows are two-way because the pipeline did not curate directions.

reaction | equation | compartment | EC | gene rule | PMID
MNXR59820_i: R05291 | H(+) + p-toluate + dioxygen + NADPH <-> cis-1,2-dihydroxy-4-methylcyclohexa-3,5-diene-1-carboxylate + NADP(+) | intracellular | 1.14.12.- | ABK1_1645 or ABK1_1646 or ABK1_1647 | -
MNXR55868_i: R05290 | H(+) + NADH(2-) + p-toluate + dioxygen <-> cis-1,2-dihydroxy-4-methylcyclohexa-3,5-diene-1-carboxylate + NAD(+) | intracellular | 1.14.12.-, 1.14.12.10 | ABK1_1645 or ABK1_1646 or ABK1_1647 | -
MNXR55217_i: cis-1,2-Dihydroxy-4-methylcyclohexa-3,5-diene-1-carboxylate:NAD+ oxidoreductase (decarboxylating) | H(+) + NADH(2-) + CO(2) + 4-methylcatechol <-> H(+) + cis-1,2-dihydroxy-4-methylcyclohexa-3,5-diene-1-carboxylate + NAD(+) | intracellular | 1.3.1.67 | ABK1_1644 | -
MNXR56608_i: cis-1,2-Dihydroxy-4-methylcyclohexa-3,5-diene-1-carboxylate:NADP+ oxidoreductase (decarboxylating) | CO(2) + NADPH + 4-methylcatechol <-> cis-1,2-dihydroxy-4-methylcyclohexa-3,5-diene-1-carboxylate + NADP(+) | intracellular | 1.3.1.67 | ABK1_1644 | -
MNXR16097_i: R05428 | H(+) + NADH(2-) + dioxygen + o-toluate <-> 1,6-dihydroxy-2-methylcyclohexa-2,4-diene-1-carboxylate + NAD(+) | intracellular | 1.14.12.- | ABK1_1645 or ABK1_1646 or ABK1_1647 | -
MNXR1532_i: 1,2-Dihydroxy-6-methylcyclohexa-3,5-dienecarboxylate:NAD+ oxidoreductase (decarboxylating) | 1,6-dihydroxy-2-methylcyclohexa-2,4-diene-1-carboxylate + NAD(+) <-> NADH(2-) + 3-methylcatechol + CO(2) | intracellular | 1.3.1.68 | ABK1_1644 | -
MNXR55216_i: 1,6-dihydroxy-5-methylcyclohexa-2,4-dienecarboxylate:NAD+ oxidoreductase (decarboxylating) | H(+) + NAD(+) + 1,2-Dihydroxy-3-methylcyclohexa-3,5-dienecarboxylate <-> H(+) + NADH(2-) + 3-methylcatechol + CO(2) | intracellular | 1.3.1.- | ABK1_1644 | -
MNXR31928_i: R05665 | H(+) + NADH(2-) + dioxygen + m-toluate <-> NAD(+) + 1,2-Dihydroxy-3-methylcyclohexa-3,5-dienecarboxylate | intracellular | 1.14.12.-, 1.14.12.10 | ABK1_1645 or ABK1_1646 or ABK1_1647 | -
MNXR15981_i: R05247 | H(+) + NADH(2-) + dioxygen + p-cumate <-> cis-5,6-dihydroxy-4-isopropylcyclohexa-1,3-dienecarboxylate + NAD(+) | intracellular | 1.13.11.-, 1.14.12.- | ABK1_0936 | -

Genes: ABK1_1645, ABK1_1646, ABK1_1647, ABK1_1644, ABK1_0936